Cardiolipin Biosynthesis CL(10:0/11:0/23:0/23:0) (SMP0176134, PW177826)

Organism: Homo sapiens
Category: Metabolic

Summary
Cardiolipin (CL) is an important component of the inner mitochondrial membrane where it constitutes about 20% of the total lipid composition. It is essential for the optimal function of numerous enzymes that are involved in mitochondrial energy metabolism (Wikipedia). Cardiolipin biosynthesis occurs mainly in the mitochondria, but there also exists an alternative synthesis route for CDP-diacylglycerol that takes place in the endoplasmic reticulum. This second route may supplement this pathway. All membrane-localized enzymes are coloured dark green in the image. First, dihydroxyacetone phosphate (or glycerone phosphate) from glycolysis is used by the cytosolic enzyme glycerol-3-phosphate dehydrogenase [NAD(+)] to synthesize sn-glycerol 3-phosphate. Second, the mitochondrial outer membrane enzyme glycerol-3-phosphate acyltransferase esterifies an acyl-group to the sn-1 position of sn-glycerol 3-phosphate to form 1-acyl-sn-glycerol 3-phosphate (lysophosphatidic acid or LPA). Third, the enzyme 1-acyl-sn-glycerol-3-phosphate acyltransferase converts LPA into phosphatidic acid (PA or 1,2-diacyl-sn-glycerol 3-phosphate) by esterifying an acyl-group to the sn-2 position of the glycerol backbone. PA is then transferred to the inner mitochondrial membrane to continue cardiolipin synthesis. Fourth, magnesium-dependent phosphatidate cytidylyltransferase catalyzes the conversion of PA into CDP-diacylglycerol. Fifth, CDP-diacylglycerol--glycerol-3-phosphate 3-phosphatidyltransferase synthesizes phosphatidylglycerophosphate (PGP). Sixth, phosphatidylglycerophosphatase and protein-tyrosine phosphatase dephosphorylates PGP to form phosphatidylglycerol (PG). Last, cardiolipin synthase catalyzes the synthesis of cardiolipin by transferring a phosphatidyl group from a second CDP-diacylglycerol to PG. It requires a divalent metal cation cofactor.

References
PMID 16678169, PMID 21173190, PMID 22409430, PMID 16460752, PMID 24549054, PMID 7772607, PMID 14702039, PMID 17974005